Microbial metabolism in diverse environments - Psychrobacter noctis
KEGG pathway pnoc01120
Organism: Psychrobacter noctis (Prokaryotes > Bacteria > other Gammaproteobacteria > Psychrobacter)
Derived from the reference map by orthology, which does not show that the pathway is active here.
Only part of this genome's gene assignments is listed here.
Class: Pathway map

## Reactions
- Fumarate <=> (S)-Malate. (S)-Malate <=> Fumarate + H2O (R01082, EC 4.2.1.2). Catalysed by fumarate hydratase, class II: fumC (IEE84_10025).
- Acetoacetyl-CoA <=> Acetyl-CoA. 2 Acetyl-CoA <=> CoA + Acetoacetyl-CoA (R00238, EC 2.3.1.16). Catalysed by acetyl-CoA acyltransferase: fadA (IEE84_11730).
- Succinate <=> Succinyl-CoA. ATP + Succinate + CoA <=> ADP + Orthophosphate + Succinyl-CoA (R00405, EC 6.2.1.5). Catalysed by succinyl-CoA synthetase alpha subunit: sucD (IEE84_00590); succinyl-CoA synthetase beta subunit: sucC (IEE84_00585).
- 2-Oxoglutarate <=> Isocitrate. Isocitrate + NADP+ <=> 2-Oxoglutarate + CO2 + NADPH + H+ (R00267, EC 1.1.1.42). Catalysed by isocitrate dehydrogenase: icd (IEE84_01700).
- Isocitrate <=> Oxalosuccinate. Isocitrate + NADP+ <=> Oxalosuccinate + NADPH + H+ (R01899, EC 1.1.1.42). Catalysed by isocitrate dehydrogenase: icd.
- Oxalosuccinate <=> 2-Oxoglutarate. Oxalosuccinate <=> 2-Oxoglutarate + CO2 (R00268, EC 1.1.1.42). Catalysed by isocitrate dehydrogenase: icd.
- 3-Oxoadipyl-CoA <=> Succinyl-CoA. Succinyl-CoA + Acetyl-CoA <=> CoA + 3-Oxoadipyl-CoA (R00829, EC 2.3.1.16). Catalysed by acetyl-CoA acyltransferase: fadA.
- 3-Oxopimeloyl-CoA <=> Glutaryl-CoA. 3-Oxopimeloyl-CoA + CoA <=> Glutaryl-CoA + Acetyl-CoA (R05586, EC 2.3.1.16). Catalysed by acetyl-CoA acyltransferase: fadA.
- Allantoate <=> (S)-Ureidoglycolate + Urea. Allantoate + H2O <=> (S)-Ureidoglycolate + Urea (R02422, EC 3.5.3.4). Catalysed by allantoicase: alc (IEE84_05480).
- Urea <=> HCO3- + Ammonia. Urea + 2 H2O <=> HCO3- + 2 Ammonia (R13420, EC 3.5.1.5). Catalysed by urease subunit alpha: ureC (IEE84_11795).
- Ammonia <=> L-Glutamine. ATP + L-Glutamate + Ammonia <=> ADP + Orthophosphate + L-Glutamine (R00253, EC 6.3.1.2). Catalysed by glutamine synthetase: glnA (IEE84_07200).
- 7-Methyl-3-oxo-6-octenoyl-CoA <=> 5-Methylhex-4-enoyl-CoA + Acetyl-CoA. 7-Methyl-3-oxo-6-octenoyl-CoA + CoA <=> 5-Methylhex-4-enoyl-CoA + Acetyl-CoA (R08091, EC 2.3.1.16). Catalysed by acetyl-CoA acyltransferase: fadA.
- 5-Methyl-3-oxo-4-hexenoyl-CoA <=> 3-Methylcrotonyl-CoA. 5-Methyl-3-oxo-4-hexenoyl-CoA + CoA <=> 3-Methylcrotonyl-CoA + Acetyl-CoA (R08095, EC 2.3.1.16). Catalysed by acetyl-CoA acyltransferase: fadA.
- 2,3,4,5-Tetrahydrodipicolinate <=> (2S,4S)-4-Hydroxy-2,3,4,5-tetrahydrodipicolinate. 2,3,4,5-Tetrahydrodipicolinate + NAD+ + H2O <=> (2S,4S)-4-Hydroxy-2,3,4,5-tetrahydrodipicolinate + NADH + H+ (R04198, EC 1.17.1.8). Catalysed by 4-hydroxy-tetrahydrodipicolinate reductase: dapB (IEE84_00145).
- 2,3,4,5-Tetrahydrodipicolinate <=> (2S,4S)-4-Hydroxy-2,3,4,5-tetrahydrodipicolinate. 2,3,4,5-Tetrahydrodipicolinate + NADP+ + H2O <=> (2S,4S)-4-Hydroxy-2,3,4,5-tetrahydrodipicolinate + NADPH + H+ (R04199, EC 1.17.1.8). Catalysed by 4-hydroxy-tetrahydrodipicolinate reductase: dapB.
- 2,3,4,5-Tetrahydrodipicolinate <=> N-Succinyl-2-L-amino-6-oxoheptanedioate. Succinyl-CoA + 2,3,4,5-Tetrahydrodipicolinate + H2O <=> CoA + N-Succinyl-2-L-amino-6-oxoheptanedioate (R04365, EC 2.3.1.117). Catalysed by 2,3,4,5-tetrahydropyridine-2,6-dicarboxylate N-succinyltransferase: dapD (IEE84_08890).
- Benzoylacetyl-CoA <=> Benzoyl-CoA. Benzoylacetyl-CoA + CoA <=> Benzoyl-CoA + Acetyl-CoA (R05506, EC 2.3.1.16). Catalysed by acetyl-CoA acyltransferase: fadA.
- 3,24-Dioxocholest-4-en-26-oyl-CoA <=> 3-Oxochol-4-en-24-oyl-CoA. 3,24-Dioxocholest-4-en-26-oyl-CoA + CoA <=> 3-Oxochol-4-en-24-oyl-CoA + Propanoyl-CoA (R13467, EC 2.3.1.16). Catalysed by acetyl-CoA acyltransferase: fadA.
- 3,22-Dioxochol-4-en-24-oyl-CoA <=> 3-Oxopregnene-20-carboxyl-CoA. 3,22-Dioxochol-4-en-24-oyl-CoA + CoA <=> 3-Oxopregnene-20-carboxyl-CoA + Acetyl-CoA (R13471, EC 2.3.1.16). Catalysed by acetyl-CoA acyltransferase: fadA.
- 3-[(3aS,4S,5R,7aS)-5-Hydroxy-7a-methyl-1-oxooctahydro-1H-inden-4-yl]-3-oxopropanoyl-CoA <=> (3aS,4S,5R,7aS)-5-Hydroxy-7a-methyl-1-oxooctahydro-1H-indene-4-carboxyl-CoA + Acetyl-CoA. 3-[(3aS,4S,5R,7aS)-5-Hydroxy-7a-methyl-1-oxooctahydro-1H-inden-4-yl]-3-oxopropanoyl-CoA + CoA <=> (3aS,4S,5R,7aS)-5-Hydroxy-7a-methyl-1-oxooctahydro-1H-indene-4-carboxyl-CoA + Acetyl-CoA (R13479, EC 2.3.1.16). Catalysed by acetyl-CoA acyltransferase: fadA.
- 9-Carboxy-6-methyl-3,7-dioxononanoyl-CoA <=> 7-Carboxy-4-methyl-5-oxoheptanoyl-CoA. 9-Carboxy-6-methyl-3,7-dioxononanoyl-CoA + CoA <=> 7-Carboxy-4-methyl-5-oxoheptanoyl-CoA + Acetyl-CoA (R13483, EC 2.3.1.16). Catalysed by acetyl-CoA acyltransferase: fadA.

## Other genes on the map
- fdx (IEE84_04060): ferredoxin, 2Fe-2S [K04755]
